# Cysteine and methionine metabolism - Tropheryma whipplei TW08/27
KEGG pathway tws00270
Organism: Tropheryma whipplei TW08/27 (Prokaryotes > Bacteria > Actinomycetota > Tropheryma)
The steps and any description are KEGG's general ones. This genome's genes are matched to them by orthology.
Class: Metabolism > Amino acid metabolism

Cysteine and methionine are sulfur-containing amino acids. Cysteine is synthesized from serine through different pathways in different organism groups. In bacteria and plants, cysteine is converted from serine (via acetylserine) by transfer of hydrogen sulfide. In animals, methionine-derived homocysteine is used as sulfur source and its condensation product with serine (cystathionine) is converted to cysteine. Cysteine is metabolized to pyruvate in multiple routes. Methionine is an essential amino acid, which animals cannot synthesize. In bacteria and plants, methionine is synthesized from aspartate. S-Adenosylmethionine (SAM), synthesized from methionine and ATP, is a methyl group donor in many important transfer reactions including DNA methylation for regulation of gene expression. SAM may also be used to regenerate methionine in the methionine salvage pathway.

## Methionine biosynthesis, aspartate => homoserine => methionine (module M00017, partly present)
(1) L-Aspartate => 4-Phospho-L-aspartate. ATP + L-Aspartate <=> ADP + 4-Phospho-L-aspartate (R00480, EC 2.7.2.4). Catalysed by aspartate kinase: lysC (TW725).
(2) 4-Phospho-L-aspartate => L-Aspartate 4-semialdehyde. L-Aspartate 4-semialdehyde + Orthophosphate + NADP+ <=> 4-Phospho-L-aspartate + NADPH + H+ (R02291, EC 1.2.1.11). Catalysed by aspartate-semialdehyde dehydrogenase: asd (TW724).
(3) L-Aspartate 4-semialdehyde <=> L-Homoserine. L-Homoserine + NAD+ <=> L-Aspartate 4-semialdehyde + NADH + H+ (R01773, EC 1.1.1.3). Catalysed by homoserine dehydrogenase: hom (TW329). Alternatively: L-Homoserine + NADP+ <=> L-Aspartate 4-semialdehyde + NADPH + H+ (R01775, EC 1.1.1.3). Catalysed by homoserine dehydrogenase: hom.
(4) L-Homoserine <=> O-Succinyl-L-homoserine. Reaction R01777. No gene is listed for this step.
(5) O-Succinyl-L-homoserine => L-Cystathionine. Reaction R03260. No gene is listed for this step.
(6) From the product of step 3: L-Homoserine => O-Phospho-L-homoserine. ATP + L-Homoserine <=> ADP + O-Phospho-L-homoserine (R01771, EC 2.7.1.39). Catalysed by homoserine kinase: thrB (TW331).
(7) O-Phospho-L-homoserine => L-Cystathionine. Reaction R13363. No gene is listed for this step.
(8) L-Cystathionine => L-Homocysteine. Reaction R01286. No gene is listed for this step.
(9) L-Homocysteine => L-Methionine. 5-Methyltetrahydropteroyltri-L-glutamate + L-Homocysteine <=> Tetrahydropteroyltri-L-glutamate + L-Methionine (R04405, EC 2.1.1.14). Catalysed by 5-methyltetrahydropteroyltriglutamate--homocysteine methyltransferase: metT (TW610).

## Further reactions
  L-Methionine => S-Adenosyl-L-methionine. Orthophosphate + Diphosphate + S-Adenosyl-L-methionine <=> ATP + L-Methionine + H2O (R00177, EC 2.5.1.6). Catalysed by S-adenosylmethionine synthetase: metK (TW409).
  2-Oxobutanoate <=> (S)-2-Aminobutanoate. (S)-2-Aminobutanoate + 2-Oxoglutarate <=> 2-Oxobutanoate + L-Glutamate (R10991, EC 2.6.1.42). Catalysed by branched-chain amino acid aminotransferase: ilvE (TW564).
  Mercaptopyruvate => Pyruvate. Mercaptopyruvate + Thioredoxin <=> Hydrogen sulfide + Pyruvate + Thioredoxin disulfide (R03105, EC 2.8.1.2). Catalysed by thiosulfate/3-mercaptopyruvate sulfurtransferase: TW380.
